# Vitamin B6 metabolism - Helicobacter pylori Rif1
KEGG pathway her00750
Organism: Helicobacter pylori Rif1 (Prokaryotes > Bacteria > Campylobacterota > Helicobacter)
Projected from a reference pathway through KEGG orthologs, so not all of it need apply to this organism.
Class: Metabolism > Metabolism of cofactors and vitamins

Reactions
* O-Phospho-4-hydroxy-L-threonine => 2-Amino-3-oxo-4-phosphonooxybutyrate. O-Phospho-4-hydroxy-L-threonine + NAD+ <=> 2-Amino-3-oxo-4-phosphonooxybutyrate + NADH + H+ (R05681, EC 1.1.1.262). Catalysed by 4-hydroxythreonine-4-phosphate dehydrogenase: pdxA (C695_08215).
* 2-Amino-3-oxo-4-phosphonooxybutyrate => 3-Amino-2-oxopropyl phosphate. 2-Amino-3-oxo-4-phosphonooxybutyrate <=> 3-Amino-2-oxopropyl phosphate + CO2 (R07406, EC 1.1.1.262). Catalysed by 4-hydroxythreonine-4-phosphate dehydrogenase: pdxA.
* 3-Amino-2-oxopropyl phosphate => Pyridoxine phosphate. 3-Amino-2-oxopropyl phosphate + 1-Deoxy-D-xylulose 5-phosphate <=> Pyridoxine phosphate + Orthophosphate + 2 H2O (R05838, EC 2.6.99.2). Catalysed by pyridoxine 5-phosphate synthase: C695_08210.
* O-Phospho-4-hydroxy-L-threonine => 4-Hydroxy-L-threonine. O-Phospho-4-hydroxy-L-threonine + H2O <=> 4-Hydroxy-L-threonine + Orthophosphate (R05086, EC 4.2.3.1). Catalysed by threonine synthase: C695_00480.
